One subsystem of Path2Models BMID000000140909, a genome-scale metabolic model of Pseudomonas aeruginosa (strain ATCC 15692 / PAO1 / 1C / PRS 101 / LMG 12228): 31 reactions and 34 genes.
The model assigns no subsystems; reactions are grouped by the KEGG pathway of their KEGG reaction, so a group may be only a fragment of its pathway. Arrows are two-way because the pipeline did not curate directions.

- H(+) + 3-maleylpyruvate <=> dioxygen + 2,5-dihydroxybenzoate in the intracellular. Gentisate:oxygen 1,2-oxidoreductase (decyclizing) (EC 1.13.11.4), encoded by gtdA [PA2470] or MetaCyc_GCXG_2682_MONOMER. KEGG R02656.
- CO(2) + homogentisate <=> 3-(4-hydroxyphenyl)pyruvate + dioxygen in the intracellular. 4-Hydroxyphenylpyruvate:oxygen oxidoreductase (hydroxylating,decarboxylating) (EC 1.13.11.27), encoded by PA0242 or hpd [PA0865] or MetaCyc_GCXG_1059_MONOMER. KEGG R02521.
- 2-oxoglutarate + L-tyrosine zwitterion <=> 3-(4-hydroxyphenyl)pyruvate + L-glutamate in the intracellular. L-tyrosine:2-oxoglutarate aminotransferase (EC 2.6.1.1, 2.6.1.5, 2.6.1.57, 2.6.1.9), encoded by PA2531 or hisC2 [PA3165] or hisC1 [PA4447] or phhC [PA0870] or PA3139. KEGG R00734.
- H(+) + H2O + dioxygen + L-tyrosine zwitterion <=> H(+) + NH4(+) + 3-(4-hydroxyphenyl)pyruvate + hydrogen peroxide in the intracellular. L-Tyrosine:oxygen oxidoreductase (deaminating) (EC 1.4.3.2), encoded by phhC [PA0870] or PA2531 or PA3139 or hisC2 [PA3165] or hisC1 [PA4447]. KEGG R00729.
- pyruvate + L-tyrosine zwitterion <=> 3-(4-hydroxyphenyl)pyruvate + L-alanine zwitterion in the intracellular. L-tyrosine:pyruvate aminotransferase (EC 2.6.1.58), encoded by phhC [PA0870] or PA2531 or PA3139 or hisC2 [PA3165] or hisC1 [PA4447]. KEGG R09254.
- H2O + dioxygen + L-Normetanephrine <=> NH4(+) + 3-methoxy-4-hydroxyphenylglycolaldehyde + hydrogen peroxide in the intracellular. L-Normetanephrine:oxygen oxidoreductase (deaminating) (copper-containing) (EC 1.4.3.4), encoded by PA0421. KEGG R04893.
- H(+) + H2O + dioxygen + Metanephrine <=> H(+) + 3-methoxy-4-hydroxyphenylglycolaldehyde + hydrogen peroxide + methylammonium in the intracellular. L-Metanephrine:oxygen oxidoreductase (deaminating) (flavin-containing) (EC 1.4.3.4), encoded by PA0421. KEGG R04894.
- H2O + R-adrenaline + dioxygen <=> 3,4-dihydroxymandelaldehyde + hydrogen peroxide + methylammonium in the intracellular. 4-[(1R)-1-Hydroxy-2-(methylamino)ethyl]-1,2-benzenediol:oxygen oxidoreductase(deaminating)(flavin-containing) (EC 1.4.3.4), encoded by PA0421. KEGG R02919.
- H(+) + H2O + dioxygen + noradrenaline <=> H(+) + NH4(+) + 3,4-dihydroxymandelaldehyde + hydrogen peroxide in the intracellular. 4-[(1R)-2-Amino-1-hydroxyethyl]-1,2-benzenediol:oxygen oxidoreductase(deaminating)(flavin-containing) (EC 1.4.3.4), encoded by PA0421. KEGG R02532.
- 3,4-dihydroxyphenylethyleneglycol + NAD(+) <=> H(+) + NADH(2-) + 3,4-dihydroxymandelaldehyde in the intracellular. 3,4-dihydroxyphenylethyleneglycol:NAD+ oxidoreductase (EC 1.1.1.1), encoded by adhC [PA3629] or adhA [PA5427]. KEGG R04880.
- H2O + (3,4-dihydroxyphenyl)acetate + NAD(+) <=> H(+) + NADH(2-) + dioxygen + 4-hydroxyphenylacetate in the intracellular. 4-hydroxyphenylacetate,NADH:oxygen oxidoreductase (3-hydroxylating) (EC 1.14.14.9), encoded by hpaA [PA4091] or hpaC [PA4092]. KEGG R02698.
- H2O + (3,4-dihydroxyphenyl)acetate + NAD(+) <=> H(+) + NADH(2-) + 3-hydroxyphenylacetate + dioxygen in the intracellular. 3-Hydroxyphenylacetate,NADH:oxygen oxidoreductase (3-hydroxylating) (EC 1.14.14.9), encoded by hpaA [PA4091] or hpaC [PA4092]. KEGG R03299.
- 2 H(+) + NADH(2-) + (3E)-5-oxopent-3-ene-1,2,5-tricarboxylate <=> 5-Carboxymethyl-2-hydroxymuconic semialdehyde + H2O + NAD(+) in the intracellular. 5-carboxymethyl-2-hydroxymuconic-semialdehyde:NAD+ oxidoreductase (EC 1.1.1.312, 1.2.1.45, 1.2.1.60), encoded by hpcC [PA4123]. KEGG R04418.
- H(+) + 5-Carboxymethyl-2-hydroxymuconic semialdehyde <=> dioxygen + (3,4-dihydroxyphenyl)acetate in the intracellular. 3,4-Dihydroxyphenylacetate:oxygen 2,3-oxidoreductase (decyclizing) (EC 1.13.11.15), encoded by hpcB [PA4124] or MetaCyc_GCXG_4366_MONOMER. KEGG R03303.
- H2O + dopamine + dioxygen <=> 3,4-dihydroxyphenylacetaldehyde + NH4(+) + hydrogen peroxide in the intracellular. 4-(2-Aminoethyl)-1,2-benzenediol:oxygen oxidoreductase(deaminating)(flavin-containing) (EC 1.4.3.21, 1.4.3.4, 1.4.3.6, 1.4.9.2), encoded by PA0421. KEGG R04300.
- H2O + 3-methoxytyramine + dioxygen <=> NH4(+) + hydrogen peroxide + (4-hydroxy-3-methoxyphenyl)acetaldehyde in the intracellular. 3-Methoxytyramine:oxygen oxidoreductase (deaminating) (copper-containing) (EC 1.4.3.4), encoded by PA0421. KEGG R04890.
- H2O + dioxygen + tyramine <=> NH4(+) + hydrogen peroxide + (4-hydroxyphenyl)acetaldehyde in the intracellular. Tyramine:oxygen oxidoreductase(deaminating)(flavin-containing) (EC 1.4.3.21, 1.4.3.22, 1.4.3.4, 1.4.3.6, 1.4.9.2), encoded by PA0421. KEGG R02382.
- H(+) + 4-maleylacetoacetate <=> homogentisate + dioxygen in the intracellular. Homogentisate:oxygen 1,2-oxidoreductase (decyclizing) (EC 1.13.11.5), encoded by hmgA [PA2009] or MetaCyc_GCXG_2222_MONOMER. KEGG R02519.
- H(+) + H(+) + (3E)-5-oxopent-3-ene-1,2,5-tricarboxylate + NADPH <=> 5-Carboxymethyl-2-hydroxymuconic semialdehyde + H2O + NADP(+) in the intracellular. 5-carboxymethyl-2-hydroxymuconic-semialdehyde:NADP+ oxidoreductase (EC 1.1.1.312, 1.2.1.45), encoded by hpcC [PA4123]. KEGG R04419.
- 2 H(+) + succinate(2-) + NADPH <=> 4-oxobutanoate + H2O + NADP(+) in the intracellular. Succinate-semialdehyde:NADP+ oxidoreductase (EC 1.2.1.16, 1.2.1.79), no gene assigned. KEGG R00714.
- 4-oxobutanoate + pyruvate <=> 4-hydroxy-2-ketopimelate in the intracellular. 4-hydroxy-2-oxo-heptandioate succinate semialdehyde-lyase (pyruvate-forming) (EC 4.1.2.-, 4.1.2.n4), encoded by PA4128. KEGG R01645, R01647.
- 2-oxohept-3-enedioate + H2O <=> 4-hydroxy-2-ketopimelate in the intracellular. R04895 (EC 4.2.1.-), encoded by hpcG [PA4127] or MetaCyc_GCXG_4369_MONOMER. KEGG R04895, R06897.
- H2O + 2-Oxohept-3-enedioate <=> 4-hydroxy-2-ketopimelate in the intracellular. R04131 (EC 4.2.1.-), encoded by hpcG [PA4127]. KEGG R04131, R04132.
- 4-maleylacetoacetate <=> 4-fumarylacetoacetate(2-) in the intracellular. 4-Maleylacetoacetate cis-trans-isomerase (EC 5.2.1.2), encoded by maiA [PA2007] or PA2473 or MetaCyc_GCXG_2220_MONOMER. KEGG R03181.
- H2O + 4-fumarylacetoacetate(2-) <=> H(+) + acetoacetate + fumarate(2-) in the intracellular. 4-fumarylacetoacetate fumarylhydrolase (EC 3.7.1.2), encoded by fahA [PA2008] or MetaCyc_GCXG_2221_MONOMER. KEGG R01364.
- H2O + 3-fumarylpyruvate <=> H(+) + pyruvate + fumarate(2-) in the intracellular. 3-fumarylpyruvate fumarylhydrolase (EC 3.7.1.-, 3.7.1.20, 3.7.1.5), encoded by PA2471. KEGG R01085.
- (3E)-5-oxopent-3-ene-1,2,5-tricarboxylate <=> 5-Carboxy-2-oxohept-3-enedioate in the intracellular. 5-Carboxymethyl-2-hydroxymuconate delta2,delta4-2-oxo,delta3-isomerase (EC 5.3.3.10), encoded by PA1966 or hpcD [PA4125]. KEGG R04379.
- H(+) + 5-Carboxy-2-oxohept-3-enedioate <=> CO(2) + 2-oxohept-3-enedioate in the intracellular. 5-oxopent-3-ene-1,2,5-tricarboxylate carboxy-lyase (EC 4.1.1.68), encoded by PA4121 or PA4122. KEGG R04380.
- 2-oxohept-3-enedioate <=> 2-Oxohept-3-enedioate in the intracellular. R04134 (EC 5.3.3.-), encoded by PA4121 or PA4122. KEGG R04134.
- H(+) + S-adenosyl-L-homocysteine + Hordenine <=> S-adenosyl-L-methionine + N-methyltyraminium in the intracellular. R03943 (EC 2.1.1.-), encoded by PA1200. KEGG R03943.
- 3-maleylpyruvate <=> 3-fumarylpyruvate in the intracellular. 3-Maleylpyruvate cis-trans-isomerase (EC 5.2.1.2, 5.2.1.4), no gene assigned. KEGG R03868.

Subsystem: Tyrosine metabolism